1234380.3 (emmamglass/PATHGENN): Vitamin B6 metabolism
Organism: Cutibacterium acnes C1
8 reactions and 6 genes.
The model file names no subsystems; reactions are grouped by the subsystem or pathway that their identifiers have in BiGG, VMH, KEGG or MetaCyc, so a group may be only a fragment of its pathway.
The model names genes by KEGG entries, such as pak:HMPREF0675_4320. These are probably homologs, not this organism's own genes.

reaction | equation | compartment | EC | gene rule | PMID
O-Phospho-4-hydroxy-L-threonine phospho-lyase (adding water) | 4-(Phosphonooxy)-threonine + H2O => 4-Hydroxy-L-threonine + Phosphate | cytosol | 4.2.3.1 | pak:HMPREF0675_4320 | -
O-Phospho-4-hydroxy-L-threonine:2-oxoglutarate aminotransferase | 4-(Phosphonooxy)-threonine + 2-Oxoglutarate <=> 2-Oxo-3-hydroxy-4-phosphobutanoate + L-Glutamate | cytosol | 2.6.1.52 | pak:HMPREF0675_3526 | -
PYRIDOXINE-4-DEHYDROGENASE-RXN | Pyridoxol + NADP <=> Pyridoxal + NADPH + H+ | cytosol | 1.1.1.65 | thg:TCELL_1034 or pac:PPA0555 | -
Rxnbwi-11.D | ATP + Pyridoxal <=> Pyridoxal phosphate + ADP + H+ | cytosol | 2.7.1.35 | pacc:PAC1_08815 | -
NAD-dependent threonine 4-phosphate dehydrogenase | NAD + 4-(Phosphonooxy)-threonine <=> 2-Amino-3-oxo-4-phosphonooxybutyrate + NADH + H+ | cytosol | 1.1.1.262 | rhj:HZY79_12550 | -
rxn05116 | H+ + 2-Amino-3-oxo-4-phosphonooxybutyrate => 3-Amino-2-oxopropyl phosphate + CO2 | cytosol | - | rhj:HZY79_12550 | -
2.7.1.35 (Plastidal) | ATP + Pyridoxol <=> Pyridoxine phosphate + ADP + H+ | cytosol | 2.7.1.-, 2.7.1.35 | pacc:PAC1_08815 | -
2.7.1.35 (Plastidal) | PM + ATP <=> Pyridoxamine phosphate + ADP + H+ | cytosol | 2.7.1.35 | pacc:PAC1_08815 | -